Pathway: Lysine degradation - Thermotoga sp. 2812B
KEGG pathway thq00310
Organism: Thermotoga sp. 2812B (Prokaryotes > Bacteria > Thermotogota > Thermotoga)
Derived from the reference map by orthology, which does not show that the pathway is active here.
Class: Metabolism > Amino acid metabolism

Reactions
Enzyme N6-(dihydrolipoyl)lysine => Enzyme N6-(lipoyl)lysine. Enzyme N6-(dihydrolipoyl)lysine + NAD+ <=> Enzyme N6-(lipoyl)lysine + NADH + H+ (R07618, EC 1.8.1.4). Catalysed by dihydrolipoyl dehydrogenase: T2812B_02795.
(S)-5-Amino-3-oxohexanoic acid => Acetoacetate + L-3-Aminobutyryl-CoA. (S)-5-Amino-3-oxohexanoic acid + Acetyl-CoA <=> L-3-Aminobutyryl-CoA + Acetoacetate (R10564, EC 2.3.1.247). Catalysed by 3-keto-5-aminohexanoate cleavage enzyme: T2812B_08680.
